RNA degradation - Nostoc sp. NIES-3756
KEGG pathway non03018
Organism: Nostoc sp. NIES-3756 (Prokaryotes > Bacteria > Cyanobacteriota > Nostoc)
Projected from a reference pathway through KEGG orthologs, so not all of it need apply to this organism.
Class: Genetic Information Processing > Folding, sorting and degradation

The correct processing, quality control and turnover of cellular RNA molecules are critical to many aspects in the expression of genetic information. In eukaryotes, two major pathways of mRNA decay exist and both pathways are initiated by poly(A) shortening of the mRNA. In the 5' to 3' pathway, this is followed by decapping which then permits the 5' to 3' exonucleolytic degradation of transcripts. In the 3' to 5' pathway, the exosome, a large multisubunit complex, plays a key role. The exosome exists in archaeal cells, too. In bacteria, endoribonuclease E, a key enzyme involved in RNA decay and processing, organizes a protein complex called degradosome. RNase E or R interacts with the phosphate-dependent exoribonuclease polynucleotide phosphorylase, DEAD-box helicases, and additional factors in the RNA-degrading complex.

Genes:
- NOS3756_08650: Ribonuclease E and G [K08300; EC 3.1.26.12]
- NOS3756_42130: enolase [K01689; EC 4.2.1.11]
- NOS3756_04680: polynucleotide phosphorylase/polyadenylase [K00962; EC 2.7.7.8]
- crhC (NOS3756_24570): ATP-dependent RNA helicase [K11927; EC 5.6.2.7]
- NOS3756_44340: 3'-5' exoribonuclease, VacB and RNase II [K12573; EC 3.1.13.1]
- NOS3756_47900: ATP-dependent RNA helicase [K05592; EC 5.6.2.7]
- NOS3756_03110: ATP-dependent DNA helicase RecQ [K03654; EC 5.6.2.4]
- recQ (NOS3756_27220): ATP-dependent DNA helicase RecQ [K03654; EC 5.6.2.4]
- NOS3756_42490: hypothetical protein [K12574; EC 3.1.-.-]
- dnaK_1 (NOS3756_09040): DnaK-type molecular chaperone DnaK [K04043]
- NOS3756_17690: Heat shock protein Hsp70 [K04043]
- dnaK_2 (NOS3756_37990): molecular chaperone DnaK [K04043]
- dnaK_3 (NOS3756_50780): molecular chaperone DnaK [K04043]
- groEL_1 (NOS3756_42690): chaperonin GroEL [K04077; EC 5.6.1.7]
- groEL_2 (NOS3756_54950): chaperonin GroEL [K04077; EC 5.6.1.7]
- NOS3756_22550: hypothetical protein [K03666]
- NOS3756_00230: polyphosphate kinase [K00937; EC 2.7.4.1]
